# Cardiolipin Biosynthesis CL(18:0/18:1(11Z)/18:1(11Z)/20:4(5Z,8Z,11Z,14Z)) (SMP0093586, PW094607)

Organism: Rattus norvegicus
Category: Metabolite Pathway / Metabolic

## Summary
Cardiolipin (CL) is an important component of the inner mitochondrial membrane where it constitutes about 20% of the total lipid composition. It is essential for the optimal function of numerous enzymes that are involved in mitochondrial energy metabolism (Wikipedia). Cardiolipin biosynthesis occurs mainly in the mitochondria, but there also exists an alternative synthesis route for CDP-diacylglycerol that takes place in the endoplasmic reticulum. This second route may supplement this pathway. All membrane-localized enzymes are coloured dark green in the image. First, dihydroxyacetone phosphate (or glycerone phosphate) from glycolysis is used by the cytosolic enzyme glycerol-3-phosphate dehydrogenase [NAD(+)] to synthesize sn-glycerol 3-phosphate. Second, the mitochondrial outer membrane enzyme glycerol-3-phosphate acyltransferase esterifies an acyl-group to the sn-1 position of sn-glycerol 3-phosphate to form 1-acyl-sn-glycerol 3-phosphate (lysophosphatidic acid or LPA). Third, the enzyme 1-acyl-sn-glycerol-3-phosphate acyltransferase converts LPA into phosphatidic acid (PA or 1,2-diacyl-sn-glycerol 3-phosphate) by esterifying an acyl-group to the sn-2 position of the glycerol backbone. PA is then transferred to the inner mitochondrial membrane to continue cardiolipin synthesis. Fourth, magnesium-dependent phosphatidate cytidylyltransferase catalyzes the conversion of PA into CDP-diacylglycerol. Fifth, CDP-diacylglycerol--glycerol-3-phosphate 3-phosphatidyltransferase synthesizes phosphatidylglycerophosphate (PGP). Sixth, phosphatidylglycerophosphatase and protein-tyrosine phosphatase dephosphorylates PGP to form phosphatidylglycerol (PG). Last, cardiolipin synthase catalyzes the synthesis of cardiolipin by transferring a phosphatidyl group from a second CDP-diacylglycerol to PG. It requires a divalent metal cation cofactor.

## Proteins
Phosphatidate cytidylyltransferase (Cds2, G3V8W2); Phosphatidylglycerophosphatase and protein-tyrosine phosphatase 1 (Ptpmt1, G3V7B6); CDP-diacylglycerol--glycerol-3-phosphate 3-phosphatidyltransferase (Pgs1, D4A5W8); Cardiolipin synthase (CMP-forming) (Crls1, Q5U2V5); Glycerol-3-phosphate dehydrogenase [NAD(+)] (Gpd1l, D3ZAP9); Glycerol-3-phosphate acyltransferase 2, mitochondrial (Gpat2, D3ZI76); 1-acylglycerol-3-phosphate O-acyltransferase 1

## Metabolites
CDP-DG(18:0/18:1(11Z)); CDP-DG(18:1(11Z)/20:4(5Z,8Z,11Z,14Z)); CL(18:0/18:1(11Z)/18:1(11Z)/20:4(5Z,8Z,11Z,14Z)); Coenzyme A; Cytidine monophosphate; Cytidine triphosphate; Dihydroxyacetone phosphate; Glycerol 3-phosphate; Hydrogen Ion; LPA(18:0/0:0); NAD; NADH; PA(18:0/18:1(11Z)); PG(18:0/18:1(11Z)); PGP(18:0/18:1(11Z)); Phosphate; Pyrophosphate; Stearoyl-CoA; Water; cis-Vaccenoyl-CoA

## Reactions
1. NADH + Dihydroxyacetone phosphate + Hydrogen Ion => NAD + Glycerol 3-phosphate; catalysed by Glycerol-3-phosphate dehydrogenase [NAD(+)], cytoplasmic (Gpd1l)
2. Stearoyl-CoA + Glycerol 3-phosphate => Coenzyme A + LPA(18:0/0:0); catalysed by Glycerol-3-phosphate acyltransferase 2, mitochondrial (Gpat2)
3. LPA(18:0/0:0) + cis-Vaccenoyl-CoA => Coenzyme A + PA(18:0/18:1(11Z)); catalysed by 1-acylglycerol-3-phosphate O-acyltransferase 1
4. Transport: PA(18:0/18:1(11Z)) [Mitochondrial Outer Membrane] => PA(18:0/18:1(11Z)) [Mitochondrial Inner Membrane]
5. Cytidine triphosphate + PA(18:0/18:1(11Z)) => CDP-DG(18:0/18:1(11Z)) + Pyrophosphate; catalysed by Phosphatidate cytidylyltransferase (Cds2); EC 2.7.7.41
6. CDP-DG(18:0/18:1(11Z)) + Glycerol 3-phosphate => Cytidine monophosphate + PGP(18:0/18:1(11Z)); catalysed by CDP-diacylglycerol--glycerol-3-phosphate 3-phosphatidyltransferase (Pgs1); EC 2.7.8.5
7. Water + PGP(18:0/18:1(11Z)) => PG(18:0/18:1(11Z)) + Phosphate; catalysed by Phosphatidylglycerophosphatase and protein-tyrosine phosphatase 1 (Ptpmt1)
8. PG(18:0/18:1(11Z)) + CDP-DG(18:1(11Z)/20:4(5Z,8Z,11Z,14Z)) => Cytidine monophosphate + CL(18:0/18:1(11Z)/18:1(11Z)/20:4(5Z,8Z,11Z,14Z)); catalysed by Cardiolipin synthase (CMP-forming) (Crls1)

## Linked pathways
Glycolysis via Dihydroxyacetone phosphate

## References
PMID 15057822, PMID 22673903, PMID 15489334, PMID 15632090